# Biosynthesis of secondary metabolites - Vibrio parahaemolyticus O1:Kuk FDA_R31 (part 1 of 3)
KEGG pathway vpf01110
Organism: Vibrio parahaemolyticus O1:Kuk FDA_R31 (Prokaryotes > Bacteria > other Gammaproteobacteria > Vibrio)
Genes are placed on KEGG's reference pathway by orthology. The organism may not use every step.
Class: Pathway map

## Heme biosynthesis, plants and bacteria, glutamate => heme (module M00121, complete in this genome)
1. L-Glutamate <=> L-Glutamyl-tRNA(Glu). tRNA(Glu) + L-Glutamate + ATP <=> L-Glutamyl-tRNA(Glu) + Diphosphate + AMP (R05578, EC 6.1.1.17). Catalysed by glutamyl-tRNA synthetase: gltX (M634_05820).
2. L-Glutamyl-tRNA(Glu) <=> (S)-4-Amino-5-oxopentanoate. L-Glutamyl-tRNA(Glu) + NADPH + H+ <=> (S)-4-Amino-5-oxopentanoate + tRNA(Glu) + NADP+ (R04109, EC 1.2.1.70). Catalysed by glutamyl-tRNA reductase: hemA (M634_05720).
3. (S)-4-Amino-5-oxopentanoate <=> 5-Aminolevulinate. 5-Aminolevulinate <=> (S)-4-Amino-5-oxopentanoate (R02272, EC 5.4.3.8). Catalysed by glutamate-1-semialdehyde 2,1-aminomutase: M634_14760.
4. 5-Aminolevulinate <=> Porphobilinogen. 2 5-Aminolevulinate <=> Porphobilinogen + 2 H2O (R00036, EC 4.2.1.24). Catalysed by porphobilinogen synthase: M634_02520.
5. Porphobilinogen <=> Hydroxymethylbilane. 4 Porphobilinogen + H2O <=> Hydroxymethylbilane + 4 Ammonia (R00084, EC 2.5.1.61). Catalysed by hydroxymethylbilane synthase: M634_01460.
6. Hydroxymethylbilane <=> Uroporphyrinogen III. Hydroxymethylbilane <=> Uroporphyrinogen III + H2O (R03165, EC 4.2.1.75). Catalysed by uroporphyrinogen-III synthase: M634_01465.
7. Uroporphyrinogen III <=> Coproporphyrinogen III. Uroporphyrinogen III <=> Coproporphyrinogen III + 4 CO2 (R03197, EC 4.1.1.37). Catalysed by uroporphyrinogen decarboxylase: hemE (M634_01060).
8. Coproporphyrinogen III <=> Protoporphyrinogen IX. Coproporphyrinogen III + Oxygen <=> Protoporphyrinogen IX + 2 CO2 + 2 H2O (R03220, EC 1.3.3.3). Catalysed by coproporphyrinogen III oxidase: M634_02110. Alternatively: Coproporphyrinogen III + 2 S-Adenosyl-L-methionine <=> Protoporphyrinogen IX + 2 CO2 + 2 L-Methionine + 2 5'-Deoxyadenosine (R06895, EC 1.3.98.3). Catalysed by oxygen-independent coproporphyrinogen III oxidase: M634_02570.
9. Protoporphyrinogen IX <=> Protoporphyrin. Protoporphyrinogen IX + 3 Quinone <=> Protoporphyrin + 3 Hydroquinone (R09489, EC 1.3.5.3). Catalysed by menaquinone-dependent protoporphyrinogen oxidase: M634_01725.
10. Protoporphyrin <=> Heme. Protoporphyrin + Fe2+ <=> Heme + 2 H+ (R00310, EC 4.98.1.1). Catalysed by protoporphyrin/coproporphyrin ferrochelatase: M634_06130.

## Valine/isoleucine biosynthesis, pyruvate => valine / 2-oxobutanoate => isoleucine (module M00019, complete in this genome)
1. Pyruvate <=> (S)-2-Acetolactate. (S)-2-Acetolactate + CO2 <=> 2 Pyruvate (R00226, EC 2.2.1.6). Catalysed by acetolactate synthase I/II/III large subunit: M634_01985, M634_03735; acetolactate synthase I/III small subunit: ilvH (M634_03740); acetolactate synthase II small subunit: M634_01980.
2. (S)-2-Acetolactate <=> 3-Hydroxy-3-methyl-2-oxobutanoic acid (R05071, EC 1.1.1.86). Catalysed by ketol-acid reductoisomerase: M634_02170.
3. 3-Hydroxy-3-methyl-2-oxobutanoic acid <=> (R)-2,3-Dihydroxy-3-methylbutanoate. (R)-2,3-Dihydroxy-3-methylbutanoate + NADP+ <=> 3-Hydroxy-3-methyl-2-oxobutanoic acid + NADPH + H+ (R04440, EC 1.1.1.86). Catalysed by ketol-acid reductoisomerase: M634_02170.
Alternative to steps 2-3: (S)-2-Acetolactate => (R)-2,3-Dihydroxy-3-methylbutanoate. (R)-2,3-Dihydroxy-3-methylbutanoate + NADP+ <=> (S)-2-Acetolactate + NADPH + H+ (R04439, EC 1.1.1.86). Catalysed by ketol-acid reductoisomerase: M634_02170.
4. (R)-2,3-Dihydroxy-3-methylbutanoate <=> 3-Methyl-2-oxobutanoic acid. (R)-2,3-Dihydroxy-3-methylbutanoate <=> 3-Methyl-2-oxobutanoic acid + H2O (R04441, EC 4.2.1.9). Catalysed by dihydroxy-acid dehydratase: M634_01970.
5. 3-Methyl-2-oxobutanoic acid <=> L-Valine. L-Valine + 2-Oxoglutarate <=> 3-Methyl-2-oxobutanoic acid + L-Glutamate (R01214, EC 2.6.1.42). Catalysed by branched-chain amino acid aminotransferase: M634_01975.
6. New starting compound: 2-Oxobutanoate <=> (S)-2-Aceto-2-hydroxybutanoate. Pyruvate + 2-Oxobutanoate <=> (S)-2-Aceto-2-hydroxybutanoate + CO2 (R08648, EC 2.2.1.6). Catalysed by acetolactate synthase I/II/III large subunit: M634_01985, M634_03735; acetolactate synthase I/III small subunit: ilvH; acetolactate synthase II small subunit: M634_01980.
7. (S)-2-Aceto-2-hydroxybutanoate <=> (R)-3-Hydroxy-3-methyl-2-oxopentanoate (R05069, EC 1.1.1.86). Catalysed by ketol-acid reductoisomerase: M634_02170.
8. (R)-3-Hydroxy-3-methyl-2-oxopentanoate <=> (R)-2,3-Dihydroxy-3-methylpentanoate. (R)-2,3-Dihydroxy-3-methylpentanoate + NADP+ <=> (R)-3-Hydroxy-3-methyl-2-oxopentanoate + NADPH + H+ (R05068, EC 1.1.1.86). Catalysed by ketol-acid reductoisomerase: M634_02170.
9. (R)-2,3-Dihydroxy-3-methylpentanoate <=> (S)-3-Methyl-2-oxopentanoic acid. (R)-2,3-Dihydroxy-3-methylpentanoate <=> (S)-3-Methyl-2-oxopentanoic acid + H2O (R05070, EC 4.2.1.9). Catalysed by dihydroxy-acid dehydratase: M634_01970.
10. (S)-3-Methyl-2-oxopentanoic acid <=> L-Isoleucine. L-Isoleucine + 2-Oxoglutarate <=> (S)-3-Methyl-2-oxopentanoic acid + L-Glutamate (R02199, EC 2.6.1.42). Catalysed by branched-chain amino acid aminotransferase: M634_01975.

## Histidine biosynthesis, PRPP => histidine (module M00026, complete in this genome)
1. 5-Phospho-alpha-D-ribose 1-diphosphate <=> 1-(5-Phospho-D-ribosyl)-ATP. 1-(5-Phospho-D-ribosyl)-ATP + Diphosphate <=> ATP + 5-Phospho-alpha-D-ribose 1-diphosphate (R01071, EC 2.4.2.17). Catalysed by ATP phosphoribosyltransferase: hisG (M634_07605).
2. 1-(5-Phospho-D-ribosyl)-ATP <=> Phosphoribosyl-AMP. 1-(5-Phospho-D-ribosyl)-ATP + H2O <=> Phosphoribosyl-AMP + Diphosphate (R04035, EC 3.6.1.31). Catalysed by phosphoribosyl-AMP cyclohydrolase / phosphoribosyl-ATP pyrophosphohydrolase: M634_07640.
3. Phosphoribosyl-AMP <=> 5-(5-Phospho-D-ribosylaminoformimino)-1-(5-phosphoribosyl)-imidazole-4-carboxamide. Phosphoribosyl-AMP + H2O <=> 5-(5-Phospho-D-ribosylaminoformimino)-1-(5-phosphoribosyl)-imidazole-4-carboxamide (R04037, EC 3.5.4.19). Catalysed by phosphoribosyl-AMP cyclohydrolase / phosphoribosyl-ATP pyrophosphohydrolase: M634_07640.
4. 5-(5-Phospho-D-ribosylaminoformimino)-1-(5-phosphoribosyl)-imidazole-4-carboxamide <=> N-(5'-Phospho-D-1'-ribulosylformimino)-5-amino-1-(5''-phospho-D-ribosyl)-4-imidazolecarboxamide (R04640, EC 5.3.1.16). Catalysed by phosphoribosylformimino-5-aminoimidazole carboxamide ribotide isomerase: M634_07630.
5. N-(5'-Phospho-D-1'-ribulosylformimino)-5-amino-1-(5''-phospho-D-ribosyl)-4-imidazolecarboxamide <=> D-erythro-1-(Imidazol-4-yl)glycerol 3-phosphate. N-(5'-Phospho-D-1'-ribulosylformimino)-5-amino-1-(5''-phospho-D-ribosyl)-4-imidazolecarboxamide + L-Glutamine <=> D-erythro-1-(Imidazol-4-yl)glycerol 3-phosphate + 1-(5'-Phosphoribosyl)-5-amino-4-imidazolecarboxamide + L-Glutamate (R04558, EC 4.3.2.10). Catalysed by imidazole glycerol-phosphate synthase subunit HisF: M634_07635; imidazole glycerol-phosphate synthase subunit HisH: M634_07625.
6. D-erythro-1-(Imidazol-4-yl)glycerol 3-phosphate <=> 3-(Imidazol-4-yl)-2-oxopropyl phosphate. D-erythro-1-(Imidazol-4-yl)glycerol 3-phosphate <=> 3-(Imidazol-4-yl)-2-oxopropyl phosphate + H2O (R03457, EC 4.2.1.19). Catalysed by imidazoleglycerol-phosphate dehydratase / histidinol-phosphatase: M634_07620.
7. 3-(Imidazol-4-yl)-2-oxopropyl phosphate <=> L-Histidinol phosphate. L-Histidinol phosphate + 2-Oxoglutarate <=> 3-(Imidazol-4-yl)-2-oxopropyl phosphate + L-Glutamate (R03243, EC 2.6.1.9). Catalysed by histidinol-phosphate aminotransferase: M634_07615.
8. L-Histidinol phosphate <=> L-Histidinol. L-Histidinol phosphate + H2O <=> L-Histidinol + Orthophosphate (R03013, EC 3.1.3.15). Catalysed by imidazoleglycerol-phosphate dehydratase / histidinol-phosphatase: M634_07620.
9. L-Histidinol <=> L-Histidinal. L-Histidinol + NAD+ <=> L-Histidinal + NADH + H+ (R03012, EC 1.1.1.23). Catalysed by histidinol dehydrogenase: hisD (M634_07610).
10. L-Histidinal <=> L-Histidine. L-Histidinal + H2O + NAD+ <=> L-Histidine + NADH + H+ (R01163, EC 1.1.1.23). Catalysed by histidinol dehydrogenase: hisD.

## Riboflavin biosynthesis, plants and bacteria, GTP => riboflavin/FMN/FAD (module M00125, complete in this genome)
1. GTP <=> 2,5-Diamino-6-(5-phospho-D-ribosylamino)pyrimidin-4(3H)-one. GTP + 4 H2O <=> Formate + 2,5-Diamino-6-(5-phospho-D-ribosylamino)pyrimidin-4(3H)-one + 2 Orthophosphate (R00425, EC 3.5.4.25). Catalysed by GTP cyclohydrolase II: M634_11815, M634_18230; 3,4-dihydroxy 2-butanone 4-phosphate synthase / GTP cyclohydrolase II: M634_05325.
2. 2,5-Diamino-6-(5-phospho-D-ribosylamino)pyrimidin-4(3H)-one <=> 5-Amino-6-(5'-phosphoribosylamino)uracil. 2,5-Diamino-6-(5-phospho-D-ribosylamino)pyrimidin-4(3H)-one + H2O <=> 5-Amino-6-(5'-phosphoribosylamino)uracil + Ammonia (R03459, EC 3.5.4.26). Catalysed by diaminohydroxyphosphoribosylaminopyrimidine deaminase / 5-amino-6-(5-phosphoribosylamino)uracil reductase: ribD (M634_05315).
3. 5-Amino-6-(5'-phosphoribosylamino)uracil <=> 5-Amino-6-(5'-phospho-D-ribitylamino)uracil. 5-Amino-6-(5'-phospho-D-ribitylamino)uracil + NADP+ <=> 5-Amino-6-(5'-phosphoribosylamino)uracil + NADPH + H+ (R03458, EC 1.1.1.193). Catalysed by diaminohydroxyphosphoribosylaminopyrimidine deaminase / 5-amino-6-(5-phosphoribosylamino)uracil reductase: ribD.
4. 5-Amino-6-(5'-phospho-D-ribitylamino)uracil <=> 5-Amino-6-(1-D-ribitylamino)uracil. 5-Amino-6-(5'-phospho-D-ribitylamino)uracil + H2O <=> 5-Amino-6-(1-D-ribitylamino)uracil + Orthophosphate (R07280, EC 3.1.3.104). Catalysed by FMN hydrolase / 5-amino-6-(5-phospho-D-ribitylamino)uracil phosphatase: M634_01420.
5. New starting compound: D-Ribulose 5-phosphate <=> L-3,4-Dihydroxybutan-2-one 4-phosphate. D-Ribulose 5-phosphate <=> L-3,4-Dihydroxybutan-2-one 4-phosphate + Formate (R07281, EC 4.1.99.12). Catalysed by 3,4-dihydroxy 2-butanone 4-phosphate synthase: M634_20320; 3,4-dihydroxy 2-butanone 4-phosphate synthase / GTP cyclohydrolase II: M634_05325.
6. 5-Amino-6-(1-D-ribitylamino)uracil + L-3,4-Dihydroxybutan-2-one 4-phosphate <=> 6,7-Dimethyl-8-(D-ribityl)lumazine. 5-Amino-6-(1-D-ribitylamino)uracil + L-3,4-Dihydroxybutan-2-one 4-phosphate <=> 6,7-Dimethyl-8-(D-ribityl)lumazine + 2 H2O + Orthophosphate (R04457, EC 2.5.1.78). Catalysed by 6,7-dimethyl-8-ribityllumazine synthase: ribH (M634_05330).
7. 6,7-Dimethyl-8-(D-ribityl)lumazine <=> Riboflavin. 2 6,7-Dimethyl-8-(D-ribityl)lumazine <=> Riboflavin + 5-Amino-6-(1-D-ribitylamino)uracil (R00066, EC 2.5.1.9). Catalysed by riboflavin synthase: M634_05320, M634_09940.
8. Riboflavin <=> FMN. ATP + Riboflavin <=> ADP + FMN (R00549, EC 2.7.1.26). Catalysed by riboflavin kinase / FMN adenylyltransferase: M634_04540.
9. FMN <=> FAD. ATP + FMN <=> Diphosphate + FAD (R00161, EC 2.7.7.2). Catalysed by riboflavin kinase / FMN adenylyltransferase: M634_04540.

## Menaquinone biosynthesis, chorismate (+ polyprenyl-PP) => menaquinol (module M00116, complete in this genome)
1. Chorismate <=> Isochorismate (R01717, EC 5.4.4.2). Catalysed by menaquinone-specific isochorismate synthase: M634_06650.
2. Isochorismate <=> 2-Succinyl-5-enolpyruvyl-6-hydroxy-3-cyclohexene-1-carboxylate. Isochorismate + 2-Oxoglutarate <=> 2-Succinyl-5-enolpyruvyl-6-hydroxy-3-cyclohexene-1-carboxylate + CO2 (R08165, EC 2.2.1.9). Catalysed by 2-succinyl-5-enolpyruvyl-6-hydroxy-3-cyclohexene-1-carboxylate synthase: M634_06655.
3. 2-Succinyl-5-enolpyruvyl-6-hydroxy-3-cyclohexene-1-carboxylate <=> (1R,6R)-6-Hydroxy-2-succinylcyclohexa-2,4-diene-1-carboxylate. 2-Succinyl-5-enolpyruvyl-6-hydroxy-3-cyclohexene-1-carboxylate <=> (1R,6R)-6-Hydroxy-2-succinylcyclohexa-2,4-diene-1-carboxylate + Pyruvate (R08166, EC 4.2.99.20). Catalysed by 2-succinyl-6-hydroxy-2,4-cyclohexadiene-1-carboxylate synthase: M634_06660.
4. (1R,6R)-6-Hydroxy-2-succinylcyclohexa-2,4-diene-1-carboxylate <=> 2-Succinylbenzoate. 2-Succinylbenzoate + H2O <=> (1R,6R)-6-Hydroxy-2-succinylcyclohexa-2,4-diene-1-carboxylate (R04031, EC 4.2.1.113). Catalysed by o-succinylbenzoate synthase: M634_06670.
5. 2-Succinylbenzoate <=> 2-Succinylbenzoyl-CoA. ATP + 2-Succinylbenzoate + CoA <=> AMP + Diphosphate + 2-Succinylbenzoyl-CoA (R04030, EC 6.2.1.26). Catalysed by o-succinylbenzoate---CoA ligase: M634_06675.
6. 2-Succinylbenzoyl-CoA <=> 1,4-Dihydroxy-2-naphthoyl-CoA. 2-Succinylbenzoyl-CoA <=> 1,4-Dihydroxy-2-naphthoyl-CoA + H2O (R07263, EC 4.1.3.36). Catalysed by naphthoate synthase: M634_06665.
7. 1,4-Dihydroxy-2-naphthoyl-CoA <=> 1,4-Dihydroxy-2-naphthoate. 1,4-Dihydroxy-2-naphthoyl-CoA + H2O <=> 1,4-Dihydroxy-2-naphthoate + CoA (R07262, EC 3.1.2.28). Catalysed by 1,4-dihydroxy-2-naphthoyl-CoA hydrolase: M634_22280.
8. 1,4-Dihydroxy-2-naphthoate + all-trans-Polyprenyl diphosphate <=> Demethylmenaquinol. all-trans-Polyprenyl diphosphate + 1,4-Dihydroxy-2-naphthoate <=> Demethylmenaquinol + Diphosphate + CO2 (R10757, EC 2.5.1.74). Catalysed by 1,4-dihydroxy-2-naphthoate polyprenyltransferase: M634_03235.
9. Demethylmenaquinol <=> Menaquinol. Demethylmenaquinol + S-Adenosyl-L-methionine <=> Menaquinol + S-Adenosyl-L-homocysteine (R09736, EC 2.1.1.163). Catalysed by demethylmenaquinone methyltransferase / 2-methoxy-6-polyprenyl-1,4-benzoquinol methylase: ubiE (M634_02480).

## Ubiquinone biosynthesis, prokaryotes, chorismate (+ polyprenyl-PP) => ubiquinol (module M00117, complete in this genome)
1. Chorismate <=> 4-Hydroxybenzoate. 4-Hydroxybenzoate + Pyruvate <=> Chorismate (R01302, EC 4.1.3.40). Catalysed by chorismate lyase: M634_01270.
2. 4-Hydroxybenzoate + all-trans-Polyprenyl diphosphate <=> 4-Hydroxy-3-polyprenylbenzoate. all-trans-Polyprenyl diphosphate + 4-Hydroxybenzoate <=> 4-Hydroxy-3-polyprenylbenzoate + Diphosphate (R05000, EC 2.5.1.39). Catalysed by 4-hydroxybenzoate polyprenyltransferase: ubiA (M634_01265).
3. 4-Hydroxy-3-polyprenylbenzoate <=> 2-Polyprenylphenol. 2-Polyprenylphenol + CO2 <=> 4-Hydroxy-3-polyprenylbenzoate (R04985, EC 4.1.1.98). Catalysed by 4-hydroxy-3-polyprenylbenzoate decarboxylase: M634_01525; flavin prenyltransferase: M634_03560.
4. 2-Polyprenylphenol <=> 2-Polyprenyl-6-hydroxyphenol. 2-Polyprenylphenol + NADPH + H+ + Oxygen <=> 2-Polyprenyl-6-hydroxyphenol + NADP+ + H2O (R08768, EC 1.14.13.240). Catalysed by 2-polyprenylphenol 6-hydroxylase: M634_15345.
5. 2-Polyprenyl-6-hydroxyphenol <=> 2-Polyprenyl-6-methoxyphenol. 2-Polyprenyl-6-hydroxyphenol + S-Adenosyl-L-methionine <=> 2-Polyprenyl-6-methoxyphenol + S-Adenosyl-L-homocysteine (R08769, EC 2.1.1.222). Catalysed by 2-polyprenyl-6-hydroxyphenyl methylase / 3-demethylubiquinone-9 3-methyltransferase: M634_11875.
6. 2-Polyprenyl-6-methoxyphenol <=> 2-Methoxy-6-all-trans-polyprenyl-1,4-benzoquinol. 2-Polyprenyl-6-methoxyphenol + Oxygen <=> 2-Methoxy-6-all-trans-polyprenyl-1,4-benzoquinol + H2O (R12658, EC 1.14.13.-). Catalysed by 2-octaprenyl-6-methoxyphenol hydroxylase: M634_15350.
7. 2-Methoxy-6-all-trans-polyprenyl-1,4-benzoquinol <=> 5-Methoxy-2-methyl-3-(all-trans-polyprenyl)benzene-1,4-diol. S-Adenosyl-L-methionine + 2-Methoxy-6-all-trans-polyprenyl-1,4-benzoquinol <=> S-Adenosyl-L-homocysteine + 5-Methoxy-2-methyl-3-(all-trans-polyprenyl)benzene-1,4-diol (R09737, EC 2.1.1.201). Catalysed by demethylmenaquinone methyltransferase / 2-methoxy-6-polyprenyl-1,4-benzoquinol methylase: ubiE.
8. 5-Methoxy-2-methyl-3-(all-trans-polyprenyl)benzene-1,4-diol <=> 3-Demethylubiquinol. 5-Methoxy-2-methyl-3-(all-trans-polyprenyl)benzene-1,4-diol + Reduced acceptor + Oxygen <=> 3-Demethylubiquinol + Acceptor + H2O (R12067, EC 1.14.99.60). Catalysed by 3-demethoxyubiquinol 3-hydroxylase: M634_05580.
9. 3-Demethylubiquinol <=> Ubiquinol. S-Adenosyl-L-methionine + 3-Demethylubiquinol <=> S-Adenosyl-L-homocysteine + Ubiquinol (R12657, EC 2.1.1.64). Catalysed by 2-polyprenyl-6-hydroxyphenyl methylase / 3-demethylubiquinone-9 3-methyltransferase: M634_11875.

## C5 isoprenoid biosynthesis, non-mevalonate pathway (module M00096, complete in this genome)
1. D-Glyceraldehyde 3-phosphate + Pyruvate <=> 1-Deoxy-D-xylulose 5-phosphate. Pyruvate + D-Glyceraldehyde 3-phosphate <=> 1-Deoxy-D-xylulose 5-phosphate + CO2 (R05636, EC 2.2.1.7). Catalysed by 1-deoxy-D-xylulose-5-phosphate synthase: M634_05350.
2. 1-Deoxy-D-xylulose 5-phosphate <=> 2-C-Methyl-D-erythritol 4-phosphate. 2-C-Methyl-D-erythritol 4-phosphate + NADP+ <=> 1-Deoxy-D-xylulose 5-phosphate + NADPH + H+ (R05688, EC 1.1.1.267). Catalysed by 1-deoxy-D-xylulose-5-phosphate reductoisomerase: M634_13955.
3. 2-C-Methyl-D-erythritol 4-phosphate <=> 4-(Cytidine 5'-diphospho)-2-C-methyl-D-erythritol. 2-C-Methyl-D-erythritol 4-phosphate + CTP <=> 4-(Cytidine 5'-diphospho)-2-C-methyl-D-erythritol + Diphosphate (R05633, EC 2.7.7.60). Catalysed by 2-C-methyl-D-erythritol 4-phosphate cytidylyltransferase: ispD (M634_15220).
4. 4-(Cytidine 5'-diphospho)-2-C-methyl-D-erythritol <=> 2-Phospho-4-(cytidine 5'-diphospho)-2-C-methyl-D-erythritol. 4-(Cytidine 5'-diphospho)-2-C-methyl-D-erythritol + ATP <=> 2-Phospho-4-(cytidine 5'-diphospho)-2-C-methyl-D-erythritol + ADP (R05634, EC 2.7.1.148). Catalysed by 4-diphosphocytidyl-2-C-methyl-D-erythritol kinase: ipk (M634_05710).
5. 2-Phospho-4-(cytidine 5'-diphospho)-2-C-methyl-D-erythritol <=> 2-C-Methyl-D-erythritol 2,4-cyclodiphosphate. 2-Phospho-4-(cytidine 5'-diphospho)-2-C-methyl-D-erythritol <=> 2-C-Methyl-D-erythritol 2,4-cyclodiphosphate + CMP (R05637, EC 4.6.1.12). Catalysed by 2-C-methyl-D-erythritol 2,4-cyclodiphosphate synthase: ispF (M634_15215).
6. 2-C-Methyl-D-erythritol 2,4-cyclodiphosphate <=> 1-Hydroxy-2-methyl-2-butenyl 4-diphosphate. 2-C-Methyl-D-erythritol 2,4-cyclodiphosphate + 2 Reduced ferredoxin <=> 1-Hydroxy-2-methyl-2-butenyl 4-diphosphate + H2O + 2 Oxidized ferredoxin (R08689, EC 1.17.7.1). Catalysed by (E)-4-hydroxy-3-methylbut-2-enyl-diphosphate synthase: M634_04930. Alternatively: 1-Hydroxy-2-methyl-2-butenyl 4-diphosphate + H2O + Oxidized flavodoxin <=> 2-C-Methyl-D-erythritol 2,4-cyclodiphosphate + Reduced flavodoxin (R10859, EC 1.17.7.3). Catalysed by (E)-4-hydroxy-3-methylbut-2-enyl-diphosphate synthase: M634_04930.
7. 1-Hydroxy-2-methyl-2-butenyl 4-diphosphate <=> Isopentenyl diphosphate. 1-Hydroxy-2-methyl-2-butenyl 4-diphosphate + 2 Reduced ferredoxin + 2 H+ <=> Isopentenyl diphosphate + 2 Oxidized ferredoxin + H2O (R05884, EC 1.17.7.4). Catalysed by 4-hydroxy-3-methylbut-2-en-1-yl diphosphate reductase: ispH (M634_04560).
8. Isopentenyl diphosphate <=> Dimethylallyl diphosphate (R01123, EC 5.3.3.2). Catalysed by isopentenyl-diphosphate Delta-isomerase: M634_19555.

## Ubiquinone biosynthesis, O2-independent, prokaryotes, chorismate (+ polyprenyl-PP) => ubiquinol (module M00989, complete in this genome)
1. Chorismate <=> 4-Hydroxybenzoate. Reaction R01302 (M634_01270), as in step 1 of module M00117.
2. 4-Hydroxybenzoate + all-trans-Polyprenyl diphosphate <=> 4-Hydroxy-3-polyprenylbenzoate. Reaction R05000 (ubiA), as in step 2 of module M00117.
3. 4-Hydroxy-3-polyprenylbenzoate <=> 2-Polyprenylphenol. Reaction R04985 (M634_01525, M634_03560), as in step 3 of module M00117.
4. 2-Polyprenylphenol <=> 2-Polyprenyl-6-hydroxyphenol. 2-Polyprenylphenol + Prephenate + Acceptor <=> 2-Polyprenyl-6-hydroxyphenol + Phenylpyruvate + CO2 + Reduced acceptor (R13439, EC 1.97.1.15). Catalysed by 2-(all-trans-polyprenyl)phenol 6-hydroxylase (prephenate) UbiU: M634_14610; 2-(all-trans-polyprenyl)phenol 6-hydroxylase (prephenate) UbiV: M634_14615.
5. 2-Polyprenyl-6-hydroxyphenol <=> 2-Polyprenyl-6-methoxyphenol. Reaction R08769 (M634_11875), as in step 5 of module M00117.
6. 2-Polyprenyl-6-methoxyphenol <=> 2-Methoxy-6-all-trans-polyprenyl-1,4-benzoquinol. 2-Polyprenyl-6-methoxyphenol + Prephenate + Acceptor <=> 2-Methoxy-6-all-trans-polyprenyl-1,4-benzoquinol + Phenylpyruvate + CO2 + Reduced acceptor (R13440, EC 1.97.1.15). Catalysed by 2-(all-trans-polyprenyl)phenol 6-hydroxylase (prephenate) UbiU: M634_14610; 2-(all-trans-polyprenyl)phenol 6-hydroxylase (prephenate) UbiV: M634_14615.
7. 2-Methoxy-6-all-trans-polyprenyl-1,4-benzoquinol <=> 5-Methoxy-2-methyl-3-(all-trans-polyprenyl)benzene-1,4-diol. Reaction R09737 (ubiE), as in step 7 of module M00117.
8. 5-Methoxy-2-methyl-3-(all-trans-polyprenyl)benzene-1,4-diol <=> 3-Demethylubiquinol. 5-Methoxy-2-methyl-3-(all-trans-polyprenyl)benzene-1,4-diol + Prephenate + Acceptor <=> 3-Demethylubiquinol + Phenylpyruvate + CO2 + Reduced acceptor (R13441, EC 1.97.1.15). Catalysed by 2-(all-trans-polyprenyl)phenol 6-hydroxylase (prephenate) UbiU: M634_14610; 2-(all-trans-polyprenyl)phenol 6-hydroxylase (prephenate) UbiV: M634_14615.
9. 3-Demethylubiquinol <=> Ubiquinol. Reaction R12657 (M634_11875), as in step 9 of module M00117.

## Shikimate pathway, phosphoenolpyruvate + erythrose-4P => chorismate (module M00022, complete in this genome)
1. Phosphoenolpyruvate + D-Erythrose 4-phosphate <=> 2-Dehydro-3-deoxy-D-arabino-heptonate 7-phosphate. Phosphoenolpyruvate + D-Erythrose 4-phosphate + H2O <=> 2-Dehydro-3-deoxy-D-arabino-heptonate 7-phosphate + Orthophosphate (R01826, EC 2.5.1.54). Catalysed by 3-deoxy-7-phosphoheptulonate synthase: M634_04605, M634_09380, M634_20635.
2. 2-Dehydro-3-deoxy-D-arabino-heptonate 7-phosphate <=> 3-Dehydroquinate. 2-Dehydro-3-deoxy-D-arabino-heptonate 7-phosphate <=> 3-Dehydroquinate + Orthophosphate (R03083, EC 4.2.3.4). Catalysed by 3-dehydroquinate synthase: aroB (M634_00200).
3. 3-Dehydroquinate <=> 3-Dehydroshikimate. 3-Dehydroquinate <=> 3-Dehydroshikimate + H2O (R03084, EC 4.2.1.10). Catalysed by 3-dehydroquinate dehydratase II: M634_00905.
4. 3-Dehydroshikimate <=> Shikimate. Shikimate + NADP+ <=> 3-Dehydroshikimate + NADPH + H+ (R02413, EC 1.1.1.25). Catalysed by shikimate dehydrogenase: aroE (M634_02115).
5. Shikimate <=> Shikimate 3-phosphate. ATP + Shikimate <=> ADP + Shikimate 3-phosphate (R02412, EC 2.7.1.71). Catalysed by shikimate kinase: aroK (M634_00205).
6. Shikimate 3-phosphate <=> 5-O-(1-Carboxyvinyl)-3-phosphoshikimate. Phosphoenolpyruvate + Shikimate 3-phosphate <=> Orthophosphate + 5-O-(1-Carboxyvinyl)-3-phosphoshikimate (R03460, EC 2.5.1.19). Catalysed by 3-phosphoshikimate 1-carboxyvinyltransferase: M634_07100.
7. 5-O-(1-Carboxyvinyl)-3-phosphoshikimate <=> Chorismate. 5-O-(1-Carboxyvinyl)-3-phosphoshikimate <=> Chorismate + Orthophosphate (R01714, EC 4.2.3.5). Catalysed by chorismate synthase: M634_13405.

## Tryptophan biosynthesis, chorismate => tryptophan (module M00023, complete in this genome)
1. Chorismate <=> Anthranilate. Chorismate + Ammonia <=> Anthranilate + Pyruvate + H2O (R00985, EC 4.1.3.27). Catalysed by anthranilate synthase component I: M634_12005; anthranilate synthase component II: M634_12010. Alternatively: Chorismate + L-Glutamine <=> Anthranilate + Pyruvate + L-Glutamate (R00986, EC 4.1.3.27). Catalysed by anthranilate synthase component I: M634_12005; anthranilate synthase component II: M634_12010.
2. Anthranilate <=> N-(5-Phospho-D-ribosyl)anthranilate. N-(5-Phospho-D-ribosyl)anthranilate + Diphosphate <=> Anthranilate + 5-Phospho-alpha-D-ribose 1-diphosphate (R01073, EC 2.4.2.18). Catalysed by anthranilate phosphoribosyltransferase: M634_12015.
3. N-(5-Phospho-D-ribosyl)anthranilate <=> 1-(2-Carboxyphenylamino)-1-deoxy-D-ribulose 5-phosphate (R03509, EC 5.3.1.24). Catalysed by indole-3-glycerol phosphate synthase / phosphoribosylanthranilate isomerase: M634_12020.
4. 1-(2-Carboxyphenylamino)-1-deoxy-D-ribulose 5-phosphate <=> Indoleglycerol phosphate. 1-(2-Carboxyphenylamino)-1-deoxy-D-ribulose 5-phosphate <=> Indoleglycerol phosphate + CO2 + H2O (R03508, EC 4.1.1.48). Catalysed by indole-3-glycerol phosphate synthase / phosphoribosylanthranilate isomerase: M634_12020.
5. Indoleglycerol phosphate <=> L-Tryptophan. L-Serine + Indoleglycerol phosphate <=> L-Tryptophan + D-Glyceraldehyde 3-phosphate + H2O (R02722, EC 4.2.1.20). Catalysed by tryptophan synthase alpha chain: M634_12030; tryptophan synthase beta chain: M634_12025, M634_23615.

## Glyoxylate cycle (module M00012, complete in this genome)
1. Acetyl-CoA + Oxaloacetate <=> Citrate. Citrate + CoA <=> Acetyl-CoA + H2O + Oxaloacetate (R00351, EC 2.3.3.1, 2.3.3.5). Catalysed by citrate synthase: gltA (M634_06220); 2-methylcitrate synthase: M634_09230.
2. Citrate <=> cis-Aconitate. Citrate <=> cis-Aconitate + H2O (R01325, EC 4.2.1.3). Catalysed by aconitate hydratase: M634_21440; aconitate hydratase 2 / 2-methylisocitrate dehydratase: M634_14870.
3. cis-Aconitate <=> Isocitrate. Isocitrate <=> cis-Aconitate + H2O (R01900, EC 4.2.1.3). Catalysed by aconitate hydratase: M634_21440; aconitate hydratase 2 / 2-methylisocitrate dehydratase: M634_14870.
4. Isocitrate <=> Glyoxylate. Isocitrate <=> Succinate + Glyoxylate (R00479, EC 4.1.3.1). Catalysed by isocitrate/methylisocitrate lyase: M634_04820.
5. Acetyl-CoA + Glyoxylate <=> (S)-Malate. (S)-Malate + CoA <=> Acetyl-CoA + H2O + Glyoxylate (R00472, EC 2.3.3.9). Catalysed by malate synthase: M634_04815, M634_19195.
6. (S)-Malate <=> Oxaloacetate. (S)-Malate + NAD+ <=> Oxaloacetate + NADH + H+ (R00342, EC 1.1.1.37). Catalysed by malate dehydrogenase: M634_03605.

## Threonine biosynthesis, aspartate => homoserine => threonine (module M00018, complete in this genome)
1. L-Aspartate <=> 4-Phospho-L-aspartate. ATP + L-Aspartate <=> ADP + 4-Phospho-L-aspartate (R00480, EC 2.7.2.4). Catalysed by aspartate kinase: M634_08885, M634_15160, M634_16115; bifunctional aspartokinase / homoserine dehydrogenase 1: thrA (M634_04360); bifunctional aspartokinase / homoserine dehydrogenase 2: metL (M634_00300).
2. 4-Phospho-L-aspartate <=> L-Aspartate 4-semialdehyde. L-Aspartate 4-semialdehyde + Orthophosphate + NADP+ <=> 4-Phospho-L-aspartate + NADPH + H+ (R02291, EC 1.2.1.11). Catalysed by aspartate-semialdehyde dehydrogenase: M634_12875, M634_13360.
3. L-Aspartate 4-semialdehyde <=> L-Homoserine. L-Homoserine + NAD+ <=> L-Aspartate 4-semialdehyde + NADH + H+ (R01773, EC 1.1.1.3). Catalysed by bifunctional aspartokinase / homoserine dehydrogenase 1: thrA; bifunctional aspartokinase / homoserine dehydrogenase 2: metL. Alternatively: L-Homoserine + NADP+ <=> L-Aspartate 4-semialdehyde + NADPH + H+ (R01775, EC 1.1.1.3). Catalysed by bifunctional aspartokinase / homoserine dehydrogenase 1: thrA; bifunctional aspartokinase / homoserine dehydrogenase 2: metL.
4. L-Homoserine <=> O-Phospho-L-homoserine. ATP + L-Homoserine <=> ADP + O-Phospho-L-homoserine (R01771, EC 2.7.1.39). Catalysed by homoserine kinase: M634_04365.
5. O-Phospho-L-homoserine <=> L-Threonine. O-Phospho-L-homoserine + H2O <=> L-Threonine + Orthophosphate (R01466, EC 4.2.3.1). Catalysed by threonine synthase: M634_04370.

## Leucine biosynthesis, 2-oxoisovalerate => 2-oxoisocaproate (module M00432, complete in this genome)
1. 3-Methyl-2-oxobutanoic acid + Acetyl-CoA <=> alpha-Isopropylmalate. alpha-Isopropylmalate + CoA <=> Acetyl-CoA + 3-Methyl-2-oxobutanoic acid + H2O (R01213, EC 2.3.3.13). Catalysed by 2-isopropylmalate synthase: M634_03705.
